One subsystem of B_thetaiotaomicron_VPI5482 (cumbof/muODE), a genome-scale metabolic model of an organism or community that the file does not name: 3 reactions and 4 genes.

- MTTL + O-Acetyl-L-homoserine → H+ + L-Methionine + Acetate in the cytosol. O-acetyl-L-homoserine:methanethiol 3-amino-3-carboxypropyltransferase (EC 2.5.1.49), encoded by NC_004663_1_1971 or NC_004663_1_2446.
- O-Acetyl-L-homoserine + H2S → Homocysteine + Acetate in the cytosol. O-acetyl-L-homoserine:hydrogen sulfide S-(3-amino-3-carboxypropyl)transferase (EC 2.5.1.49), encoded by NC_004663_1_1971 or NC_004663_1_2446.
- O-Acetyl-L-serine + H2S2O3 + trdrd → H+ + Acetate + L-Cysteine + Sulfite + trdox in the cytosol. O3-acetyl-L-serine:thiosulfate 2-amino-2-carboxyethyltransferase (reducing, L-cysteine-forming) (EC 2.5.1.49), encoded by NC_004663_1_1901 or NC_004663_1_1971 or NC_004663_1_2446 or NC_004663_1_3151.

Genes: NC_004663_1_1971, NC_004663_1_2446, NC_004663_1_1901, NC_004663_1_3151

Subsystem: S-methyl-5-thio-alpha-D-ribose 1-phosphate degradation II